L-aspartate degradation I in an organism or community that the file does not name
Subsystem of filtered-Reactions.tbl (DriesClose/Validation-PaRMMoSaHN), a genome-scale metabolic model of an organism or community that the file does not name. It holds 7 reactions and 3 genes.

reaction | equation | compartment | EC | gene rule | PMID
rxn00260_c0: L-Aspartate:2-oxoglutarate aminotransferase | 2-Oxoglutarate + L-Aspartate <-> L-Glutamate + Oxaloacetate | cytosol | 2.6.1.1 | KDHFCO_00365 or KDHFCO_00920 or KDHFCO_10455 | -
rxn00493_c0: L-Phenylalanine:2-oxoglutarate aminotransferase | 2-Oxoglutarate + L-Phenylalanine <-> L-Glutamate + Phenylpyruvate | cytosol | 2.6.1.1, 2.6.1.57, 2.6.1.27 | KDHFCO_00365 or KDHFCO_00920 or KDHFCO_10455 | -
rxn00527_c0: L-Tyrosine:2-oxoglutarate aminotransferase | 2-Oxoglutarate + L-Tyrosine <-> L-Glutamate + p-hydroxyphenylpyruvate | cytosol | 2.6.1.1 | KDHFCO_00365 or KDHFCO_00920 or KDHFCO_10455 | -
rxn00647_c0: L-Cysteine:2-oxoglutarate aminotransferase | 2-Oxoglutarate + L-Cysteine <-> L-Glutamate + Mercaptopyruvate | cytosol | 2.6.1.1 | KDHFCO_00365 or KDHFCO_00920 or KDHFCO_10455 | -
rxn01757_c0: L-Cysteate:2-oxoglutarate aminotransferase | 2-Oxoglutarate + L-Cysteate <-> L-Glutamate + 3-Sulfopyruvate | cytosol | 2.6.1.1 | KDHFCO_00365 or KDHFCO_00920 or KDHFCO_10455 | -
rxn01906_c0: 3-Sulfino-L-alanine:2-oxoglutarate aminotransferase | 2-Oxoglutarate + 3-Sulfinoalanine <-> L-Glutamate + 3-Sulfinopyruvate | cytosol | 2.6.1.1 | KDHFCO_00365 or KDHFCO_00920 or KDHFCO_10455 | -
rxn15507_c0: L-erythro-4-Hydroxyglutamate:2-oxoglutarate aminotransferase | 2-Oxoglutarate + (2S,4R)-2-amino-4-hydroxypentanedioate <-> L-Glutamate + (2R)-2-hydroxy-4-oxopentanedioate | cytosol | 2.6.1.1 | KDHFCO_00365 or KDHFCO_00920 or KDHFCO_10455 | -